tarmodelspmobe2 (hongzhonglu/AlphaGEM): Histidine metabolism
Organism: an organism or community that the file does not name
13 reactions and 10 genes.

1. ATP phosphoribosyltransferase, EC 2.4.2.17
   ATP + PRPP => 5-phosphoribosyl-ATP + diphosphate  (cytosol)
   Genes: P40373

2. phosphoribosyl-ATP pyrophosphatase, EC 1.1.1.23, 3.5.4.19, 3.6.1.31
   5-phosphoribosyl-ATP + H2O => 1-(5-phosphoribosyl)-5'-AMP + diphosphate + H+  (cytosol)
   Genes: Q9P777

3. phosphoribosyl-AMP cyclohydrolase, EC 1.1.1.23, 3.5.4.19, 3.6.1.31
   1-(5-phosphoribosyl)-5'-AMP + H2O => 1-(5-phospho-D-ribosyl)-5-[(5-phospho-D-ribosylamino)methylideneamino]imidazole-4-carboxamide  (cytosol)
   Genes: Q9P777
   Evidence: PMID 7049842

4. 1-(5-phosphoribosyl)-5-[(5-phosphoribosylamino)methylideneamino)imidazole-4-carboxamide isomerase, EC 5.3.1.16
   1-(5-phospho-D-ribosyl)-5-[(5-phospho-D-ribosylamino)methylideneamino]imidazole-4-carboxamide => 5-[(5-phospho-1-deoxy-D-ribulos-1-ylamino)methylideneamino]-1-(5-phospho-D-ribosyl)imidazole-4-carboxamide  (cytosol)
   Genes: Q10184

5. Imidazole-glycerol-3-phosphate synthase, EC 2.4.2.-, 4.1.3.-
   5-[(5-phospho-1-deoxy-D-ribulos-1-ylamino)methylideneamino]-1-(5-phospho-D-ribosyl)imidazole-4-carboxamide + L-glutamine => AICAR + D-erythro-1-(imidazol-4-yl)glycerol 3-phosphate + H+ + L-glutamate  (cytosol)
   Genes: O94303

6. imidazoleglycerol-phosphate dehydratase, EC 4.2.1.19
   D-erythro-1-(imidazol-4-yl)glycerol 3-phosphate => 3-(imidazol-4-yl)-2-oxopropyl dihydrogen phosphate + H2O  (cytosol)
   Genes: P40374

7. histidinol-phosphate transaminase, EC 2.6.1.9
   3-(imidazol-4-yl)-2-oxopropyl dihydrogen phosphate + L-glutamate => 2-oxoglutarate + L-histidinol phosphate  (cytosol)
   Genes: P36605

8. histidinol-phosphatase, EC 3.1.3.15
   H2O + L-histidinol phosphate => L-histidinol + phosphate  (cytosol)
   Genes: O14059

9. histidinol dehydrogenase, EC 1.1.1.23, 3.5.4.19, 3.6.1.31
   H2O + L-histidinol + 2 NAD => 3 H+ + L-histidine + 2 NADH  (cytosol)
   Genes: Q9P777

10. hnRNP arginine N-methyltransferase, EC 2.1.1.-
   L-histidine + S-adenosyl-L-methionine => H+ + N(pros)-methyl-L-histidine + S-adenosyl-L-homocysteine  (cytosol)
   Genes: Q9URX7
   Evidence: PMID 8647869
   Note: MetaNetX ID curated (PR #220)

11. S-adenosyl-L-methionine:carnosine N-methyltransferase, EC 2.1.1.22
   S-adenosyl-L-methionine + carnosine <=> H+ + S-adenosyl-L-homocysteine + anserine  (cytosol)
   Genes: Q9Y7J3
   Note: added after new annotation (PR #142)

12. raffinose invertase
   H2O + raffinose => D-fructose + melibiose  (extracellular space)
   Evidence: PMID 4967422
   Note: model.S(612,2007) curated (PR #222)

13. Imidazole acetaldehyde:NAD+ oxidoreductase, EC 1.2.1.3
   H2O + NAD + Imidazole-4-acetaldehyde <=> 2 H+ + NADH + Imidazole-4-acetate  (cytosol)
   Genes: Q9P7K9
   Note: added after new annotation (PR #142) | model.S(601,3660) curated (PR #222)

Genes: Q10184, P40373, Q9P777, O14059, P36605, Q9URX7, O94303, P40374, Q9P7K9, Q9Y7J3